Valine, leucine and isoleucine degradation in Enterococcus faecalis 62
Subsystem of 936153.3 (emmamglass/PATHGENN), a genome-scale metabolic model of Enterococcus faecalis 62. It holds 13 reactions and 9 genes.
The model file names no subsystems; reactions are grouped by the subsystem or pathway that their identifiers have in BiGG, VMH, KEGG or MetaCyc, so a group may be only a fragment of its pathway.
Gene identifiers with a prefix, such as efl:EF62_0622, appear to be sequence matches in KEGG and can belong to other species.

- 3-Oxo-2-methylpropanoate + H2O + NAD <=> Methylmalonate + NADH + 2 H+ in the cytosol. (S)-Methylmalonate semialdehyde:NAD+ oxidoreductase (EC 1.2.1.3), encoded by efl:EF62_0622.
- (2R)-3-hydroxy-2-methylpropanoate + NAD <=> (2S)-2-methyl-3-oxopropanoate + NADH + H+ in the cytosol. 3-Hydroxy-2-methylpropanoate:NAD+ oxidoreductase (EC 1.1.1.31, 1.1.1.35), encoded by agg:C1N71_08175 or efa:EF2889.
- 2-Oxoglutarate + L-Valine <=> L-Glutamate + 3-Methyl-2-oxobutanoate in the cytosol. Valine Transaminase (EC 2.6.1.42, 2.6.1.6), encoded by efa:EF1793.
- L-Isoleucine + 2-Oxoglutarate <=> L-Glutamate + 3MOP in the cytosol. Isoleucine Transaminase (EC 2.6.1.42), encoded by efa:EF1793.
- L-Leucine + 2-Oxoglutarate <=> L-Glutamate + 4MOP in the cytosol. BRANCHED-CHAINAMINOTRANSFERLEU-RXN (EC 2.6.1.42, 2.6.1.6, 2.6.1.67), encoded by efa:EF1793.
- 4MOP + TPP + H+ <=> 3-Methyl-1-hydroxybutyl-TPP + CO2 in the cytosol. 3-methyl-2-oxobutanoate dehydrogenase, 4-Methyl-2-oxopentanoate transforming (EC 1.2.4.4), encoded by vbs:EGM51_15505 or efa:EF1659 or efl:EF62_2038.
- 3MOP + TPP + H+ <=> 2-Methyl-1-hydroxybutyl-TPP + CO2 in the cytosol. 3-methyl-2-oxobutanoate dehydrogenase, 3-Methyl-2-oxopentanoate transforming (EC 1.2.4.4), encoded by vbs:EGM51_15505 or efa:EF1659 or efl:EF62_2038.
- TPP + H+ + 3-Methyl-2-oxobutanoate <=> CO2 + 2-Methyl-1-hydroxypropyl-TPP in the cytosol. 3-methyl-2-oxobutanoate dehydrogenase (EC 1.2.4.4), encoded by vbs:EGM51_15505 or efa:EF1659 or efl:EF62_2038.
- 2-Methyl-1-hydroxypropyl-TPP + Lipoamide <=> TPP + S-(2-Methylpropionyl)-dihydrolipoamide in the cytosol. 3-methyl-2-oxobutanoate dehydrogenase, 2-Methyl-1-hydroxypropyl-ThPP transforming (EC 1.2.4.4), encoded by vbs:EGM51_15505 or efa:EF1659 or efl:EF62_2038.
- S-(2-Methylpropionyl)-dihydrolipoamide + CoA <=> Isobutyryl-CoA + Dihydrolipoamide in the cytosol. Dihydrolipoyllysine-Residue (2-Methylpropanoyl)Transferase, Isobutyryl-Coa Forming (EC 2.3.1.168), encoded by efl:EF62_2036.
- Methacrylyl-CoA + H2O <=> (S)-3-Hydroxyisobutyryl-CoA in the cytosol. (S)-3-Hydroxyisobutyryl-CoA hydro-lyase (EC 4.2.1.17), encoded by dex:HWD60_13890.
- Dimethylacryloyl-CoA + H2O <=> 3-Hydroxyisovaleryl-CoA in the cytosol. Enoyl-Coa Hydratase, 3-Hydroxyisovaleryl-Coa Forming (EC 4.2.1.17), encoded by dex:HWD60_13890.
- 2-methyl-3-hydroxy-butyryl-CoA <=> Tiglyl-CoA + H2O in the cytosol. Unsaturated Acyl-Coa Hydratase (EC 4.2.1.17), encoded by dex:HWD60_13890.

Genes: efl:EF62_0622, efl:EF62_2036, agg:C1N71_08175, efa:EF2889, vbs:EGM51_15505, efa:EF1659, efl:EF62_2038, efa:EF1793, dex:HWD60_13890